Alanine, aspartate and glutamate metabolism in Candidatus Gastranaerophilales bacterium HUM_12
Subsystem of 1916225.0 (lanl/friendlyNets), a genome-scale metabolic model of Candidatus Gastranaerophilales bacterium HUM_12. It holds 8 reactions and 7 genes.
The model file names no subsystems; reactions are grouped by the subsystem or pathway that their identifiers have in BiGG, VMH, KEGG or MetaCyc, so a group may be only a fragment of its pathway.

1. L-Aspartic acid:oxygen oxidoreductase (deaminating), EC 1.4.3.16, 1.4.3.2
   O2 + H2O + L-Aspartate => NH3 + H2O2 + Oxaloacetate  (cytosol)
   Genes: DAB03868.1

2. L-Aspartate:2-oxoglutarate aminotransferase, EC 2.6.1.1
   2-Oxoglutarate + L-Aspartate <=> L-Glutamate + Oxaloacetate  (cytosol)
   Genes: DAB03013.1 or DAB01294.1

3. L-glutamine:D-fructose-6-phosphate isomerase (deaminating), EC 2.6.1.16
   L-Glutamine + D-fructose-6-phosphate <=> D-Glucosamine phosphate + L-Glutamate  (cytosol)
   Genes: DAB01515.1

4. L-Glutamate:ammonia ligase (ADP-forming), EC 6.3.1.2
   ATP + NH3 + L-Glutamate => ADP + Phosphate + L-Glutamine + H+  (cytosol)
   Genes: DAB03241.1

5. L-Glutamine amidohydrolase, EC 3.5.1.2, 3.5.1.38, 6.3.5.4
   H2O + L-Glutamine => NH3 + L-Glutamate  (cytosol)
   Genes: DAB02542.1

6. L-glutamine:D-fructose-6-phosphate isomerase (deaminating), EC 2.6.1.16
   6-O-phosphonato-beta-D-fructofuranose + L-Glutamine => L-Glutamate + D-Glucosamine phosphate  (cytosol)

7. Carbon-dioxide:ammonia ligase (ADP-forming,carbamate-phosphorylating), EC 6.3.4.16, 6.3.4.16-
   H2O + 2 ATP + CO2 + NH3 => Carbamoylphosphate + 2 ADP + Phosphate + 3 H+  (cytosol)
   Genes: DAB02062.1

8. L-Alanine:glyoxylate aminotransferase, EC 2.6.1.44
   L-Alanine + Glyoxalate => Pyruvate + Glycine  (cytosol)